succinateanerobicNO3 (SBRG/MetPath): Threonine and Lysine Metabolism
Organism: Escherichia coli str. K-12 substr. MG1655
19 reactions and 20 genes.

1. Aspartate kinase (ASPK), EC 2.7.2.4
   L-Aspartate + ATP ⇌ 4-Phospho-L-aspartate + ADP  (cytosol)
   Genes: thrA or metL or lysC

2. Aspartate-semialdehyde dehydrogenase (ASAD), EC 1.2.1.11
   L-Aspartate 4-semialdehyde + NADP+ + Phosphate ⇌ 4-Phospho-L-aspartate + H+ + NADPH  (cytosol)
   Genes: asd

3. L-allo-threonine dehydrogenase (ATHRDHr), EC 1.1.1.381
   L-Allo-threonine + NADP+ ⇌ L-2-Amino-3-oxobutanoate + H+ + NADPH  (cytosol)
   Genes: ydfG

4. L-2-amino-3-oxobutanoate decarboxylation (spontaneous) (AOBUTDs), EC 1.1.1.381
   L-2-Amino-3-oxobutanoate + H+ → Aminoacetone + CO2  (cytosol)
   Genes: none (spontaneous)

5. Aminopropanol dehydrogenase reversible (APPLDHr), EC 1.1.1.75, 2.3.1.37
   Aminoacetone + H+ + NADH ⇌ 1-Aminopropan-2-ol + NAD+  (cytosol)
   Genes: gldA

6. Homoserine dehydrogenase (NADPH) (HSDy), EC 1.1.1.3
   L-Homoserine + NADP+ ⇌ L-Aspartate 4-semialdehyde + H+ + NADPH  (cytosol)
   Genes: metL or thrA

7. Dihydrodipicolinate synthase (DHDPS)
   L-Aspartate 4-semialdehyde + Pyruvate → 2,3-Dihydrodipicolinate + H+ + 2 H2O  (cytosol)
   Genes: dapA

8. Dihydrodipicolinate reductase (NADPH) (DHDPRy), EC 1.3.1.26
   2,3-Dihydrodipicolinate + H+ + NADPH → NADP+ + 2,3,4,5-Tetrahydrodipicolinate  (cytosol)
   Genes: dapB

9. Tetrahydrodipicolinate succinylase (THDPS), EC 2.3.1.117
   H2O + Succinyl-CoA + 2,3,4,5-Tetrahydrodipicolinate → CoA + N-Succinyl-2-L-amino-6-oxoheptanedioate  (cytosol)
   Genes: dapD

10. Succinyldiaminopimelate transaminase (SDPTA), EC 2.6.1.17
   2-Oxoglutarate + N-Succinyl-LL-2,6-diaminoheptanedioate ⇌ L-Glutamate + N-Succinyl-2-L-amino-6-oxoheptanedioate  (cytosol)
   Genes: argD

11. Homoserine kinase (HSK), EC 2.7.1.39
   ATP + L-Homoserine → ADP + H+ + O-Phospho-L-homoserine  (cytosol)
   Genes: thrB

12. Threonine synthase (THRS), EC 4.2.3.1
   H2O + O-Phospho-L-homoserine → Phosphate + L-Threonine  (cytosol)
   Genes: thrC

13. Threonine aldolase (THRAi)
   L-Threonine → Acetaldehyde + Glycine  (cytosol)
   Genes: glyA or ltaE

14. Phospho-L-threonine phosphatase (periplasmic) (PTHRpp), EC 3.1.3
   H2O + L-Threonine O-3-phosphate → Phosphate + L-Threonine  (periplasm)
   Genes: aphA

15. Succinyl-diaminopimelate desuccinylase (SDPDS), EC 3.5.1.18
   H2O + N-Succinyl-LL-2,6-diaminoheptanedioate → LL-2,6-Diaminoheptanedioate + Succinate  (cytosol)
   Genes: dapE

16. Diaminopimelate epimerase (DAPE), EC 5.1.1.7
   LL-2,6-Diaminoheptanedioate ⇌ Meso-2,6-Diaminoheptanedioate  (cytosol)
   Genes: dapF

17. Diaminopimelate decarboxylase (DAPDC), EC 4.1.1.20
   Meso-2,6-Diaminoheptanedioate + H+ → CO2 + L-Lysine  (cytosol)
   Genes: lysA

18. Lysine decarboxylase (LYSDC), EC 4.1.1.18
   H+ + L-Lysine → 1,5-Diaminopentane + CO2  (cytosol)
   Genes: ldcC or cadA

19. L-allo-Threonine Aldolase (THRA2i)
   L-Allo-threonine → Acetaldehyde + Glycine  (cytosol)
   Genes: glyA or ltaE